Lactobacillus fructivorans strain ATCC 27394 (Tjmoutinho/Lactobacillus): Nicotinate and nicotinamide metabolism
Organism: Fructilactobacillus fructivorans
8 reactions and 7 genes.
The model file names no subsystems; reactions are grouped by the subsystem or pathway that their identifiers have in BiGG, VMH, KEGG or MetaCyc, so a group may be only a fragment of its pathway.

- H2O + Nicotinamide => NH3 + Niacin in the cytosol. Nicotinamide amidohydrolase (EC 3.5.1.19, 3.5.1.4), encoded by 1614_._11_._peg_._1346.
- PPi + Nicotinate ribonucleotide <=> PRPP + Niacin in the cytosol. Nicotinate D-ribonucleotide:diphosphate phosphoribosyltransferase (EC 2.4.2.11), encoded by 1614_._11_._peg_._1094.
- H+ + PRPP + Quinolinate => CO2 + PPi + Nicotinate ribonucleotide in the cytosol. Nicotinate-nucleotide:pyrophosphate phosphoribosyltransferase (carboxylating) (EC 2.4.2.19), encoded by 1614_._11_._peg_._1412.
- ATP + Nicotinate ribonucleotide <=> PPi + Deamido-NAD in the cytosol. ATP:nicotinamide-nucleotide adenylyltransferase (EC 2.7.7.1, 2.7.7.18), encoded by 1614_._11_._peg_._116 or 1614_._11_._peg_._116.
- ATP + NH3 + Deamido-NAD => NAD + PPi + AMP + 2 H+ in the cytosol. deamido-NAD+:ammonia ligase (AMP-forming) (EC 6.3.1.5, 6.3.5.1), encoded by 1614_._11_._peg_._1093.
- ATP + N-Ribosylnicotinamide <=> ADP + H+ + Nicotinamide ribonucleotide in the cytosol. ATP:N-ribosylnicotinamide 5'-phosphotransferase (EC 2.7.1.22), encoded by 1614_._11_._peg_._373.
- ATP + Nicotinamide ribonucleotide <=> NAD + PPi in the cytosol. ATP:nicotinamide-nucleotide adenylyltransferase (EC 2.7.7.1, 2.7.7.18), encoded by 1614_._11_._peg_._116.
- ATP + NAD <=> NADP + ADP + H+ in the cytosol. ATP:NAD+ 2'-phosphotransferase (EC 2.7.1.23), encoded by 1614_._11_._peg_._484.

Genes: 1614_._11_._peg_._1412, 1614_._11_._peg_._1346, 1614_._11_._peg_._116, 1614_._11_._peg_._1094, 1614_._11_._peg_._373, 1614_._11_._peg_._484, 1614_._11_._peg_._1093